One subsystem of Genome-scale metabolic model of Aspergillus oryzae (rpazuki/Organisms-Of-Interest), a genome-scale metabolic model of an organism or community that the file does not name: 116 reactions and 25 genes.

reaction | equation | compartment | EC | gene rule | PMID
Long-chain-fatty-acid-CoA ligase | ATP + butyrate + CoA -> AMP + butyryl-CoA + H2O + diphosphate | cytosol | 6.2.1.3 | AO090102000633 | -
Long-chain-fatty-acid-CoA ligase | ATP + butyrate + CoA -> AMP + butyryl-CoA + H2O + diphosphate | cytosol | 6.2.1.3 | AO090102000634 | -
Long-chain-fatty-acid-CoA ligase | ATP + butyrate + CoA -> AMP + butyryl-CoA + H2O + diphosphate | cytosol | 6.2.1.3 | AO090011000642 | -
Long-chain-fatty-acid-CoA ligase | ATP + butyrate + CoA -> AMP + butyryl-CoA + H2O + diphosphate | cytosol | 6.2.1.3 | AO090023000529 | -
Long-chain-fatty-acid-CoA ligase | ATP + butyrate + CoA -> AMP + butyryl-CoA + H2O + diphosphate | cytosol | 6.2.1.3 | AO090038000487 | -
Long-chain-fatty-acid-CoA ligase | ATP + hexanoate + CoA -> AMP + hexanoyl-CoA + H2O + diphosphate | cytosol | 6.2.1.3 | AO090102000633 | -
Long-chain-fatty-acid-CoA ligase | ATP + hexanoate + CoA -> AMP + hexanoyl-CoA + H2O + diphosphate | cytosol | 6.2.1.3 | AO090102000634 | -
Long-chain-fatty-acid-CoA ligase | ATP + hexanoate + CoA -> AMP + hexanoyl-CoA + H2O + diphosphate | cytosol | 6.2.1.3 | AO090011000642 | -
Long-chain-fatty-acid-CoA ligase | ATP + hexanoate + CoA -> AMP + hexanoyl-CoA + H2O + diphosphate | cytosol | 6.2.1.3 | AO090023000529 | -
Long-chain-fatty-acid-CoA ligase | ATP + hexanoate + CoA -> AMP + hexanoyl-CoA + H2O + diphosphate | cytosol | 6.2.1.3 | AO090038000487 | -
Long-chain-fatty-acid-CoA ligase | ATP + octanoate + CoA -> AMP + octanoyl-CoA + H2O + diphosphate | cytosol | 6.2.1.3 | AO090102000633 | -
Long-chain-fatty-acid-CoA ligase | ATP + octanoate + CoA -> AMP + octanoyl-CoA + H2O + diphosphate | cytosol | 6.2.1.3 | AO090102000634 | -
Long-chain-fatty-acid-CoA ligase | ATP + octanoate + CoA -> AMP + octanoyl-CoA + H2O + diphosphate | cytosol | 6.2.1.3 | AO090011000642 | -
Long-chain-fatty-acid-CoA ligase | ATP + octanoate + CoA -> AMP + octanoyl-CoA + H2O + diphosphate | cytosol | 6.2.1.3 | AO090023000529 | -
Long-chain-fatty-acid-CoA ligase | ATP + octanoate + CoA -> AMP + octanoyl-CoA + H2O + diphosphate | cytosol | 6.2.1.3 | AO090038000487 | -
Long-chain-fatty-acid-CoA ligase | ATP + decanoate + CoA -> AMP + decanoyl-CoA + H2O + diphosphate | cytosol | 6.2.1.3 | AO090102000633 | -
Long-chain-fatty-acid-CoA ligase | ATP + decanoate + CoA -> AMP + decanoyl-CoA + H2O + diphosphate | cytosol | 6.2.1.3 | AO090102000634 | -
Long-chain-fatty-acid-CoA ligase | ATP + decanoate + CoA -> AMP + decanoyl-CoA + H2O + diphosphate | cytosol | 6.2.1.3 | AO090011000642 | -
Long-chain-fatty-acid-CoA ligase | ATP + decanoate + CoA -> AMP + decanoyl-CoA + H2O + diphosphate | cytosol | 6.2.1.3 | AO090023000529 | -
Long-chain-fatty-acid-CoA ligase | ATP + decanoate + CoA -> AMP + decanoyl-CoA + H2O + diphosphate | cytosol | 6.2.1.3 | AO090038000487 | -
Long-chain-fatty-acid-CoA ligase | ATP + laurate + CoA -> AMP + lauroyl-CoA + H2O + diphosphate | cytosol | 6.2.1.3 | AO090102000633 | -
Long-chain-fatty-acid-CoA ligase | ATP + laurate + CoA -> AMP + lauroyl-CoA + H2O + diphosphate | cytosol | 6.2.1.3 | AO090102000634 | -
Long-chain-fatty-acid-CoA ligase | ATP + laurate + CoA -> AMP + lauroyl-CoA + H2O + diphosphate | cytosol | 6.2.1.3 | AO090011000642 | -
Long-chain-fatty-acid-CoA ligase | ATP + laurate + CoA -> AMP + lauroyl-CoA + H2O + diphosphate | cytosol | 6.2.1.3 | AO090023000529 | -
Long-chain-fatty-acid-CoA ligase | ATP + laurate + CoA -> AMP + lauroyl-CoA + H2O + diphosphate | cytosol | 6.2.1.3 | AO090038000487 | -
Long-chain-fatty-acid-CoA ligase | ATP + myristate + CoA -> AMP + myristoyl-CoA + H2O + diphosphate | cytosol | 6.2.1.3 | AO090102000633 | -
Long-chain-fatty-acid-CoA ligase | ATP + myristate + CoA -> AMP + myristoyl-CoA + H2O + diphosphate | cytosol | 6.2.1.3 | AO090102000634 | -
Long-chain-fatty-acid-CoA ligase | ATP + myristate + CoA -> AMP + myristoyl-CoA + H2O + diphosphate | cytosol | 6.2.1.3 | AO090011000642 | -
Long-chain-fatty-acid-CoA ligase | ATP + myristate + CoA -> AMP + myristoyl-CoA + H2O + diphosphate | cytosol | 6.2.1.3 | AO090023000529 | -
Long-chain-fatty-acid-CoA ligase | ATP + myristate + CoA -> AMP + myristoyl-CoA + H2O + diphosphate | cytosol | 6.2.1.3 | AO090038000487 | -
Long-chain-fatty-acid-CoA ligase | ATP + palmitate + CoA -> AMP + palmitoyl-CoA + H2O + diphosphate | cytosol | 6.2.1.3 | AO090102000633 | -
Long-chain-fatty-acid-CoA ligase | ATP + palmitate + CoA -> AMP + palmitoyl-CoA + H2O + diphosphate | cytosol | 6.2.1.3 | AO090102000634 | -
Long-chain-fatty-acid-CoA ligase | ATP + palmitate + CoA -> AMP + palmitoyl-CoA + H2O + diphosphate | cytosol | 6.2.1.3 | AO090011000642 | -
Long-chain-fatty-acid-CoA ligase | ATP + palmitate + CoA -> AMP + palmitoyl-CoA + H2O + diphosphate | cytosol | 6.2.1.3 | AO090023000529 | -
Long-chain-fatty-acid-CoA ligase | ATP + palmitate + CoA -> AMP + palmitoyl-CoA + H2O + diphosphate | cytosol | 6.2.1.3 | AO090038000487 | -
Long-chain-fatty-acid-CoA ligase | ATP + hexadecenoate + CoA -> AMP + hexadecenoyl-CoA + H2O + diphosphate | cytosol | 6.2.1.3 | AO090102000633 | -
Long-chain-fatty-acid-CoA ligase | ATP + hexadecenoate + CoA -> AMP + hexadecenoyl-CoA + H2O + diphosphate | cytosol | 6.2.1.3 | AO090102000634 | -
Long-chain-fatty-acid-CoA ligase | ATP + hexadecenoate + CoA -> AMP + hexadecenoyl-CoA + H2O + diphosphate | cytosol | 6.2.1.3 | AO090011000642 | -
Long-chain-fatty-acid-CoA ligase | ATP + hexadecenoate + CoA -> AMP + hexadecenoyl-CoA + H2O + diphosphate | cytosol | 6.2.1.3 | AO090023000529 | -
Long-chain-fatty-acid-CoA ligase | ATP + hexadecenoate + CoA -> AMP + hexadecenoyl-CoA + H2O + diphosphate | cytosol | 6.2.1.3 | AO090038000487 | -
Long-chain-fatty-acid-CoA ligase | ATP + hexadecadienoate + CoA -> AMP + hexadecadienoyl-CoA + H2O + diphosphate | cytosol | 6.2.1.3 | AO090102000633 | -
Long-chain-fatty-acid-CoA ligase | ATP + hexadecadienoate + CoA -> AMP + hexadecadienoyl-CoA + H2O + diphosphate | cytosol | 6.2.1.3 | AO090102000634 | -
Long-chain-fatty-acid-CoA ligase | ATP + hexadecadienoate + CoA -> AMP + hexadecadienoyl-CoA + H2O + diphosphate | cytosol | 6.2.1.3 | AO090011000642 | -
Long-chain-fatty-acid-CoA ligase | ATP + hexadecadienoate + CoA -> AMP + hexadecadienoyl-CoA + H2O + diphosphate | cytosol | 6.2.1.3 | AO090023000529 | -
Long-chain-fatty-acid-CoA ligase | ATP + hexadecadienoate + CoA -> AMP + hexadecadienoyl-CoA + H2O + diphosphate | cytosol | 6.2.1.3 | AO090038000487 | -
Long-chain-fatty-acid-CoA ligase | ATP + stearate + CoA -> AMP + stearoyl-CoA + H2O + diphosphate | cytosol | 6.2.1.3 | AO090102000633 | -
Long-chain-fatty-acid-CoA ligase | ATP + stearate + CoA -> AMP + stearoyl-CoA + H2O + diphosphate | cytosol | 6.2.1.3 | AO090102000634 | -
Long-chain-fatty-acid-CoA ligase | ATP + stearate + CoA -> AMP + stearoyl-CoA + H2O + diphosphate | cytosol | 6.2.1.3 | AO090011000642 | -
Long-chain-fatty-acid-CoA ligase | ATP + stearate + CoA -> AMP + stearoyl-CoA + H2O + diphosphate | cytosol | 6.2.1.3 | AO090023000529 | -
Long-chain-fatty-acid-CoA ligase | ATP + stearate + CoA -> AMP + stearoyl-CoA + H2O + diphosphate | cytosol | 6.2.1.3 | AO090038000487 | -
Long-chain-fatty-acid-CoA ligase | ATP + oleic acid + CoA -> AMP + oleoyl-CoA + H2O + diphosphate | cytosol | 6.2.1.3 | AO090102000633 | -
Long-chain-fatty-acid-CoA ligase | ATP + oleic acid + CoA -> AMP + oleoyl-CoA + H2O + diphosphate | cytosol | 6.2.1.3 | AO090102000634 | -
Long-chain-fatty-acid-CoA ligase | ATP + oleic acid + CoA -> AMP + oleoyl-CoA + H2O + diphosphate | cytosol | 6.2.1.3 | AO090011000642 | -
Long-chain-fatty-acid-CoA ligase | ATP + oleic acid + CoA -> AMP + oleoyl-CoA + H2O + diphosphate | cytosol | 6.2.1.3 | AO090023000529 | -
Long-chain-fatty-acid-CoA ligase | ATP + oleic acid + CoA -> AMP + oleoyl-CoA + H2O + diphosphate | cytosol | 6.2.1.3 | AO090038000487 | -
Long-chain-fatty-acid-CoA ligase | ATP + linoleate + CoA -> AMP + linolenoyl-CoA + H2O + diphosphate | cytosol | 6.2.1.3 | AO090102000633 | -
Long-chain-fatty-acid-CoA ligase | ATP + linoleate + CoA -> AMP + linolenoyl-CoA + H2O + diphosphate | cytosol | 6.2.1.3 | AO090102000634 | -
Long-chain-fatty-acid-CoA ligase | ATP + linoleate + CoA -> AMP + linolenoyl-CoA + H2O + diphosphate | cytosol | 6.2.1.3 | AO090011000642 | -
Long-chain-fatty-acid-CoA ligase | ATP + linoleate + CoA -> AMP + linolenoyl-CoA + H2O + diphosphate | cytosol | 6.2.1.3 | AO090023000529 | -
Long-chain-fatty-acid-CoA ligase | ATP + linoleate + CoA -> AMP + linolenoyl-CoA + H2O + diphosphate | cytosol | 6.2.1.3 | AO090038000487 | -
Long-chain-fatty-acid-CoA ligase | ATP + octadecatrienoic acid + CoA -> AMP + octadecatrienoyl-CoA + H2O + diphosphate | cytosol | 6.2.1.3 | AO090102000633 | -
Long-chain-fatty-acid-CoA ligase | ATP + octadecatrienoic acid + CoA -> AMP + octadecatrienoyl-CoA + H2O + diphosphate | cytosol | 6.2.1.3 | AO090102000634 | -
Long-chain-fatty-acid-CoA ligase | ATP + octadecatrienoic acid + CoA -> AMP + octadecatrienoyl-CoA + H2O + diphosphate | cytosol | 6.2.1.3 | AO090011000642 | -
Long-chain-fatty-acid-CoA ligase | ATP + octadecatrienoic acid + CoA -> AMP + octadecatrienoyl-CoA + H2O + diphosphate | cytosol | 6.2.1.3 | AO090023000529 | -
Long-chain-fatty-acid-CoA ligase | ATP + octadecatrienoic acid + CoA -> AMP + octadecatrienoyl-CoA + H2O + diphosphate | cytosol | 6.2.1.3 | AO090038000487 | -
Long-chain-fatty-acid-CoA ligase | ATP + CoA + free fatty acids -> AMP + H2O + diphosphate + long-chain acyl-CoAs | cytosol | 6.2.1.3 | AO090102000633 | -
Long-chain-fatty-acid-CoA ligase | ATP + CoA + free fatty acids -> AMP + H2O + diphosphate + long-chain acyl-CoAs | cytosol | 6.2.1.3 | AO090102000634 | -
Long-chain-fatty-acid-CoA ligase | ATP + CoA + free fatty acids -> AMP + H2O + diphosphate + long-chain acyl-CoAs | cytosol | 6.2.1.3 | AO090011000642 | -
Long-chain-fatty-acid-CoA ligase | ATP + CoA + free fatty acids -> AMP + H2O + diphosphate + long-chain acyl-CoAs | cytosol | 6.2.1.3 | AO090023000529 | -
Long-chain-fatty-acid-CoA ligase | ATP + CoA + free fatty acids -> AMP + H2O + diphosphate + long-chain acyl-CoAs | cytosol | 6.2.1.3 | AO090038000487 | -
Very-long-chain acyl-CoA dehydrogenase | stearoyl-CoA + FAD -> trans-octadec-2-enoyl-CoA + FADH2 | mitochondrion | 1.3.99.13 | AO090005000482 | -
Enoyl-CoA hydratase | trans-octadec-2-enoyl-CoA + H2O <-> 3-hydroxystearoyl-CoA | mitochondrion | 4.2.1.17 | AO090011000575 | -
3-hydroxyacyl-CoA dehydrogenase | 3-hydroxystearoyl-CoA + NAD(+) <-> 3-oxostearoyl-CoA + NADH | mitochondrion | 1.1.1.35 | AO090001000629 and AO090026000443 and AO090009000113 and AO090026000411 and AO090103000436 | -
Acetyl-CoA C-acyltransferase | 3-oxostearoyl-CoA + CoA <-> acetyl-CoA + palmitoyl-CoA | mitochondrion | 2.3.1.16 | AO090003001121 and AO090005000090 and AO090026000515 and AO090012000715 | -
Acetyl-CoA C-acyltransferase | 3-oxopalmitoyl-CoA + CoA <-> acetyl-CoA + myristoyl-CoA | mitochondrion | 2.3.1.16 | AO090003001121 and AO090005000090 and AO090026000515 and AO090012000715 | -
Acetyl-CoA C-acyltransferase | 3-oxomyristoyl-CoA + CoA <-> acetyl-CoA + lauroyl-CoA | mitochondrion | 2.3.1.16 | AO090003001121 and AO090005000090 and AO090026000515 and AO090012000715 | -
Acetyl-CoA C-acyltransferase | 3-oxolauroyl-CoA + CoA <-> acetyl-CoA + decanoyl-CoA | mitochondrion | 2.3.1.16 | AO090003001121 and AO090005000090 and AO090026000515 and AO090012000715 | -
Acetyl-CoA C-acyltransferase | 3-oxodecanoyl-CoA + CoA <-> acetyl-CoA + octanoyl-CoA | mitochondrion | 2.3.1.16 | AO090003001121 and AO090005000090 and AO090026000515 and AO090012000715 | -
Acetyl-CoA C-acyltransferase | 3-oxooctanoyl-CoA + CoA <-> acetyl-CoA + hexanoyl-CoA | mitochondrion | 2.3.1.16 | AO090003001121 and AO090005000090 and AO090026000515 and AO090012000715 | -
Acetyl-CoA C-acyltransferase | 3-oxohexanoyl-CoA + CoA <-> acetyl-CoA + butyryl-CoA | mitochondrion | 2.3.1.16 | AO090003001121 and AO090005000090 and AO090026000515 and AO090012000715 | -
Acetyl-CoA C-acyltransferase | acetoacetyl-CoA + CoA <-> 2 acetyl-CoA | mitochondrion | 2.3.1.16 | AO090003001121 and AO090005000090 and AO090026000515 and AO090012000715 | -
Acyl-CoA dehydrogenase | butyryl-CoA + FAD -> trans-but-2-enoyl-CoA + FADH2 | mitochondrion | 1.3.99.3 | AO090103000106 and ZY077810 | -
Enoyl-CoA hydratase | trans-but-2-enoyl-CoA + H2O <-> 3-hydroxybutyryl-CoA | mitochondrion | 4.2.1.17 | AO090011000575 | -
3-hydroxyacyl-CoA dehydrogenase | 3-hydroxybutyryl-CoA + NAD(+) <-> acetoacetyl-CoA + NADH | mitochondrion | 1.1.1.35 | AO090001000629 and AO090026000443 and AO090009000113 and AO090026000411 and AO090103000436 | -
Acyl-coenzyme A oxidase | butyryl-CoA + oxygen -> trans-but-2-enoyl-CoA + hydrogen peroxide | mitochondrion | 1.3.3.6 | AO090005000479 | -
Acyl-CoA dehydrogenase | hexanoyl-CoA + FAD -> trans-hex-2-enoyl-CoA + FADH2 | mitochondrion | 1.3.99.3 | AO090103000106 and ZY077810 | -
Enoyl-CoA hydratase | trans-hex-2-enoyl-CoA + H2O <-> 3-hydroxyhexanoyl-CoA | mitochondrion | 4.2.1.17 | AO090011000575 | -
3-hydroxyacyl-CoA dehydrogenase | 3-hydroxyhexanoyl-CoA + NAD(+) <-> 3-oxohexanoyl-CoA + NADH | mitochondrion | 1.1.1.35 | AO090001000629 and AO090026000443 and AO090009000113 and AO090026000411 and AO090103000436 | -
Acyl-coenzyme A oxidase | hexanoyl-CoA + oxygen -> trans-hex-2-enoyl-CoA + hydrogen peroxide | mitochondrion | 1.3.3.6 | AO090005000479 | -
Very-long-chain acyl-CoA dehydrogenase | octanoyl-CoA + FAD -> trans-oct-2-enoyl-CoA + FADH2 | mitochondrion | 1.3.99.13 | AO090005000482 | -
Enoyl-CoA hydratase | trans-oct-2-enoyl-CoA + H2O <-> 3-hydroxyoctanoyl-CoA | mitochondrion | 4.2.1.17 | AO090011000575 | -
3-hydroxyacyl-CoA dehydrogenase | 3-hydroxyoctanoyl-CoA + NAD(+) <-> 3-oxooctanoyl-CoA + NADH | mitochondrion | 1.1.1.35 | AO090001000629 and AO090026000443 and AO090009000113 and AO090026000411 and AO090103000436 | -
Acyl-CoA dehydrogenase | octanoyl-CoA + FAD -> trans-oct-2-enoyl-CoA + FADH2 | mitochondrion | 1.3.99.13 | AO090005000521 and AO090009000596 and AO090102000172 and AO090012000150 and AO090005000494 and AO090023000711 and ZY077810 | -
Acyl-coenzyme A oxidase | octanoyl-CoA + oxygen -> trans-oct-2-enoyl-CoA + hydrogen peroxide | mitochondrion | 1.3.3.6 | AO090005000479 | -
Very-long-chain acyl-CoA dehydrogenase | decanoyl-CoA + FAD -> trans-dec-2-enoyl-CoA + FADH2 | mitochondrion | 1.3.99.13 | AO090005000482 | -
Enoyl-CoA hydratase | trans-dec-2-enoyl-CoA + H2O <-> 3-hydroxydecanoyl-CoA | mitochondrion | 4.2.1.17 | AO090011000575 | -
3-hydroxyacyl-CoA dehydrogenase | 3-hydroxydecanoyl-CoA + NAD(+) <-> 3-oxodecanoyl-CoA + NADH | mitochondrion | 1.1.1.35 | AO090001000629 and AO090026000443 and AO090009000113 and AO090026000411 and AO090103000436 | -
Acyl-CoA dehydrogenase | decanoyl-CoA + FAD -> trans-dec-2-enoyl-CoA + FADH2 | mitochondrion | 1.3.99.13 | AO090005000521 and AO090009000596 and AO090102000172 and AO090012000150 and AO090005000494 and AO090023000711 and ZY077810 | -
Acyl-coenzyme A oxidase | decanoyl-CoA + oxygen -> trans-dec-2-enoyl-CoA + hydrogen peroxide | mitochondrion | 1.3.3.6 | AO090005000479 | -
Very-long-chain acyl-CoA dehydrogenase | lauroyl-CoA + FAD -> trans-dodec-2-enoyl-CoA + FADH2 | mitochondrion | 1.3.99.13 | AO090005000482 | -
Enoyl-CoA hydratase | trans-dodec-2-enoyl-CoA + H2O <-> 3-hydroxylauroyl-CoA | mitochondrion | 4.2.1.17 | AO090011000575 | -
3-hydroxyacyl-CoA dehydrogenase | 3-hydroxylauroyl-CoA + NAD(+) <-> 3-oxolauroyl-CoA + NADH | mitochondrion | 1.1.1.35 | AO090001000629 and AO090026000443 and AO090009000113 and AO090026000411 and AO090103000436 | -
Acyl-CoA dehydrogenase | lauroyl-CoA + FAD -> trans-dodec-2-enoyl-CoA + FADH2 | mitochondrion | 1.3.99.13 | AO090005000521 and AO090009000596 and AO090102000172 and AO090012000150 and AO090005000494 and AO090023000711 and ZY077810 | -
Acyl-coenzyme A oxidase | lauroyl-CoA + oxygen -> trans-dodec-2-enoyl-CoA + hydrogen peroxide | mitochondrion | 1.3.3.6 | AO090005000479 | -
Very-long-chain acyl-CoA dehydrogenase | myristoyl-CoA + FAD -> trans-tetradec-2-enoyl-CoA + FADH2 | mitochondrion | 1.3.99.13 | AO090005000482 | -
Enoyl-CoA hydratase | trans-tetradec-2-enoyl-CoA + H2O <-> 3-hydroxymyristoyl-CoA | mitochondrion | 4.2.1.17 | AO090011000575 | -
3-hydroxyacyl-CoA dehydrogenase | 3-hydroxymyristoyl-CoA + NAD(+) <-> 3-oxomyristoyl-CoA + NADH | mitochondrion | 1.1.1.35 | AO090001000629 and AO090026000443 and AO090009000113 and AO090026000411 and AO090103000436 | -
Acyl-CoA dehydrogenase | myristoyl-CoA + FAD -> trans-tetradec-2-enoyl-CoA + FADH2 | mitochondrion | 1.3.99.13 | AO090005000521 and AO090009000596 and AO090102000172 and AO090012000150 and AO090005000494 and AO090023000711 and ZY077810 | -
Acyl-coenzyme A oxidase | myristoyl-CoA + oxygen -> trans-tetradec-2-enoyl-CoA + hydrogen peroxide | mitochondrion | 1.3.3.6 | AO090005000479 | -
Very-long-chain acyl-CoA dehydrogenase | palmitoyl-CoA + FAD -> trans-hexadec-2-enoyl-CoA + FADH2 | mitochondrion | 1.3.99.13 | AO090005000482 | -
Enoyl-CoA hydratase | trans-hexadec-2-enoyl-CoA + H2O <-> 3-hydroxypalmitoyl-CoA | mitochondrion | 4.2.1.17 | AO090011000575 | -
3-hydroxyacyl-CoA dehydrogenase | 3-hydroxypalmitoyl-CoA + NAD(+) <-> 3-oxopalmitoyl-CoA + NADH | mitochondrion | 1.1.1.35 | AO090001000629 and AO090026000443 and AO090009000113 and AO090026000411 and AO090103000436 | -
Acyl-CoA dehydrogenase | palmitoyl-CoA + FAD -> trans-hexadec-2-enoyl-CoA + FADH2 | mitochondrion | 1.3.99.13 | AO090005000521 and AO090009000596 and AO090102000172 and AO090012000150 and AO090005000494 and AO090023000711 and ZY077810 | -
Acyl-coenzyme A oxidase | palmitoyl-CoA + oxygen -> trans-hexadec-2-enoyl-CoA + hydrogen peroxide | mitochondrion | 1.3.3.6 | AO090005000479 | -
Acyl-CoA dehydrogenase | stearoyl-CoA + FAD -> trans-octadec-2-enoyl-CoA + FADH2 | mitochondrion | 1.3.99.13 | AO090005000521 and AO090009000596 and AO090102000172 and AO090012000150 and AO090005000494 and AO090023000711 and ZY077810 | -
Acyl-coenzyme A oxidase | stearoyl-CoA + oxygen -> trans-octadec-2-enoyl-CoA + hydrogen peroxide | mitochondrion | 1.3.3.6 | AO090005000479 | -

Subsystem: Fatty acid metabolism